Pathway: Metabolic pathways - Streptococcus viridans (part 1 of 4)
KEGG pathway svf01100
Organism: Streptococcus viridans (Prokaryotes > Bacteria > Bacilli > Streptococcus)
Derived from the reference map by orthology, which does not show that the pathway is active here.
Class: Pathway map

[Fatty acid biosynthesis, elongation (module M00083, complete in this genome)]
1) Acetyl-[acyl-carrier protein] + Malonyl-[acyl-carrier protein] <=> Acetoacetyl-[acp]. Acetyl-[acyl-carrier protein] + Malonyl-[acyl-carrier protein] <=> Acetoacetyl-[acp] + CO2 + Acyl-carrier protein (R04355, EC 2.3.1.179). Catalysed by 3-oxoacyl-[acyl-carrier-protein] synthase II: fabF (NCTC3166_00450).
2) Acetoacetyl-[acp] <=> (3R)-3-Hydroxybutanoyl-[acyl-carrier protein]. (3R)-3-Hydroxybutanoyl-[acyl-carrier protein] + NADP+ <=> Acetoacetyl-[acp] + NADPH + H+ (R04533, EC 1.1.1.100). Catalysed by 3-oxoacyl-[acyl-carrier protein] reductase: fabG (NCTC3166_00449), cpnA (NCTC3166_00639).
3) (3R)-3-Hydroxybutanoyl-[acyl-carrier protein] <=> But-2-enoyl-[acyl-carrier protein]. (3R)-3-Hydroxybutanoyl-[acyl-carrier protein] <=> But-2-enoyl-[acyl-carrier protein] + H2O (R04428, EC 4.2.1.59). Catalysed by 3-hydroxyacyl-[acyl-carrier-protein] dehydratase: fabZ (NCTC3166_00452).
4) But-2-enoyl-[acyl-carrier protein] <=> Butyryl-[acp]. Butyryl-[acp] + NAD+ <=> But-2-enoyl-[acyl-carrier protein] + NADH + H+ (R04429, EC 1.3.1.9). Catalysed by enoyl-[acyl-carrier protein] reductase II: fabK (NCTC3166_00447).
5) Butyryl-[acp] + Malonyl-[acyl-carrier protein] <=> 3-Oxohexanoyl-[acp]. Butyryl-[acp] + Malonyl-[acyl-carrier protein] <=> 3-Oxohexanoyl-[acp] + CO2 + Acyl-carrier protein (R04952, EC 2.3.1.179). Catalysed by 3-oxoacyl-[acyl-carrier-protein] synthase II: fabF.
6) 3-Oxohexanoyl-[acp] <=> (3R)-3-Hydroxyhexanoyl-[acyl-carrier protein]. (3R)-3-Hydroxyhexanoyl-[acyl-carrier protein] + NADP+ <=> 3-Oxohexanoyl-[acp] + NADPH + H+ (R04953, EC 1.1.1.100). Catalysed by 3-oxoacyl-[acyl-carrier protein] reductase: fabG, cpnA.
7) (3R)-3-Hydroxyhexanoyl-[acyl-carrier protein] <=> trans-Hex-2-enoyl-[acp]. (3R)-3-Hydroxyhexanoyl-[acyl-carrier protein] <=> trans-Hex-2-enoyl-[acp] + H2O (R04954, EC 4.2.1.59). Catalysed by 3-hydroxyacyl-[acyl-carrier-protein] dehydratase: fabZ.
8) trans-Hex-2-enoyl-[acp] <=> Hexanoyl-[acp]. Hexanoyl-[acp] + NAD+ <=> trans-Hex-2-enoyl-[acp] + NADH + H+ (R04955, EC 1.3.1.9). Catalysed by enoyl-[acyl-carrier protein] reductase II: fabK.
9) Hexanoyl-[acp] + Malonyl-[acyl-carrier protein] <=> 3-Oxooctanoyl-[acp]. Hexanoyl-[acp] + Malonyl-[acyl-carrier protein] <=> 3-Oxooctanoyl-[acp] + CO2 + Acyl-carrier protein (R04957, EC 2.3.1.179). Catalysed by 3-oxoacyl-[acyl-carrier-protein] synthase II: fabF.
10) 3-Oxooctanoyl-[acp] <=> (3R)-3-Hydroxyoctanoyl-[acyl-carrier protein]. (3R)-3-Hydroxyoctanoyl-[acyl-carrier protein] + NADP+ <=> 3-Oxooctanoyl-[acp] + NADPH + H+ (R04536, EC 1.1.1.100). Catalysed by 3-oxoacyl-[acyl-carrier protein] reductase: fabG, cpnA.
11) (3R)-3-Hydroxyoctanoyl-[acyl-carrier protein] <=> trans-Oct-2-enoyl-[acp]. (3R)-3-Hydroxyoctanoyl-[acyl-carrier protein] <=> trans-Oct-2-enoyl-[acp] + H2O (R04537, EC 4.2.1.59). Catalysed by 3-hydroxyacyl-[acyl-carrier-protein] dehydratase: fabZ.
12) trans-Oct-2-enoyl-[acp] <=> Octanoyl-[acp]. Octanoyl-[acp] + NAD+ <=> trans-Oct-2-enoyl-[acp] + NADH + H+ (R04958, EC 1.3.1.9). Catalysed by enoyl-[acyl-carrier protein] reductase II: fabK.
13) Octanoyl-[acp] + Malonyl-[acyl-carrier protein] <=> 3-Oxodecanoyl-[acp]. Octanoyl-[acp] + Malonyl-[acyl-carrier protein] <=> 3-Oxodecanoyl-[acp] + CO2 + Acyl-carrier protein (R04960, EC 2.3.1.179). Catalysed by 3-oxoacyl-[acyl-carrier-protein] synthase II: fabF.
14) 3-Oxodecanoyl-[acp] <=> (3R)-3-Hydroxydecanoyl-[acyl-carrier protein]. (3R)-3-Hydroxydecanoyl-[acyl-carrier protein] + NADP+ <=> 3-Oxodecanoyl-[acp] + NADPH (R04534, EC 1.1.1.100). Catalysed by 3-oxoacyl-[acyl-carrier protein] reductase: fabG, cpnA.
15) (3R)-3-Hydroxydecanoyl-[acyl-carrier protein] <=> trans-Dec-2-enoyl-[acp]. (3R)-3-Hydroxydecanoyl-[acyl-carrier protein] <=> trans-Dec-2-enoyl-[acp] + H2O (R04535, EC 4.2.1.59). Catalysed by 3-hydroxyacyl-[acyl-carrier-protein] dehydratase: fabZ.
16) trans-Dec-2-enoyl-[acp] <=> Decanoyl-[acp]. Decanoyl-[acp] + NAD+ <=> trans-Dec-2-enoyl-[acp] + NADH + H+ (R04961, EC 1.3.1.9). Catalysed by enoyl-[acyl-carrier protein] reductase II: fabK.
17) Decanoyl-[acp] + Malonyl-[acyl-carrier protein] <=> 3-Oxododecanoyl-[acp]. Decanoyl-[acp] + Malonyl-[acyl-carrier protein] <=> 3-Oxododecanoyl-[acp] + CO2 + Acyl-carrier protein (R04963, EC 2.3.1.179). Catalysed by 3-oxoacyl-[acyl-carrier-protein] synthase II: fabF.
18) 3-Oxododecanoyl-[acp] <=> (3R)-3-Hydroxydodecanoyl-[acyl-carrier protein]. (3R)-3-Hydroxydodecanoyl-[acyl-carrier protein] + NADP+ <=> 3-Oxododecanoyl-[acp] + NADPH + H+ (R04964, EC 1.1.1.100). Catalysed by 3-oxoacyl-[acyl-carrier protein] reductase: fabG, cpnA.
19) (3R)-3-Hydroxydodecanoyl-[acyl-carrier protein] <=> trans-Dodec-2-enoyl-[acp]. (3R)-3-Hydroxydodecanoyl-[acyl-carrier protein] <=> trans-Dodec-2-enoyl-[acp] + H2O (R04965, EC 4.2.1.59). Catalysed by 3-hydroxyacyl-[acyl-carrier-protein] dehydratase: fabZ.
20) trans-Dodec-2-enoyl-[acp] <=> Dodecanoyl-[acyl-carrier protein]. Dodecanoyl-[acyl-carrier protein] + NAD+ <=> trans-Dodec-2-enoyl-[acp] + NADH + H+ (R04724, EC 1.3.1.9). Catalysed by enoyl-[acyl-carrier protein] reductase II: fabK.
21) Dodecanoyl-[acyl-carrier protein] + Malonyl-[acyl-carrier protein] <=> 3-Oxotetradecanoyl-[acp]. Dodecanoyl-[acyl-carrier protein] + Malonyl-[acyl-carrier protein] <=> 3-Oxotetradecanoyl-[acp] + CO2 + Acyl-carrier protein (R04726, EC 2.3.1.179). Catalysed by 3-oxoacyl-[acyl-carrier-protein] synthase II: fabF.
22) 3-Oxotetradecanoyl-[acp] <=> (3R)-3-Hydroxytetradecanoyl-[acyl-carrier protein]. (3R)-3-Hydroxytetradecanoyl-[acyl-carrier protein] + NADP+ <=> 3-Oxotetradecanoyl-[acp] + NADPH + H+ (R04566, EC 1.1.1.100). Catalysed by 3-oxoacyl-[acyl-carrier protein] reductase: fabG, cpnA.
23) (3R)-3-Hydroxytetradecanoyl-[acyl-carrier protein] <=> trans-Tetradec-2-enoyl-[acp]. (3R)-3-Hydroxytetradecanoyl-[acyl-carrier protein] <=> trans-Tetradec-2-enoyl-[acp] + H2O (R04568, EC 4.2.1.59). Catalysed by 3-hydroxyacyl-[acyl-carrier-protein] dehydratase: fabZ.
24) trans-Tetradec-2-enoyl-[acp] <=> Tetradecanoyl-[acp]. Tetradecanoyl-[acp] + NAD+ <=> trans-Tetradec-2-enoyl-[acp] + NADH + H+ (R04966, EC 1.3.1.9). Catalysed by enoyl-[acyl-carrier protein] reductase II: fabK.
25) Tetradecanoyl-[acp] + Malonyl-[acyl-carrier protein] <=> 3-Oxohexadecanoyl-[acp]. Tetradecanoyl-[acp] + Malonyl-[acyl-carrier protein] <=> 3-Oxohexadecanoyl-[acp] + CO2 + Acyl-carrier protein (R04968, EC 2.3.1.179). Catalysed by 3-oxoacyl-[acyl-carrier-protein] synthase II: fabF.
26) 3-Oxohexadecanoyl-[acp] <=> (3R)-3-Hydroxypalmitoyl-[acyl-carrier protein]. (3R)-3-Hydroxypalmitoyl-[acyl-carrier protein] + NADP+ <=> 3-Oxohexadecanoyl-[acp] + NADPH + H+ (R04543, EC 1.1.1.100). Catalysed by 3-oxoacyl-[acyl-carrier protein] reductase: fabG, cpnA.
27) (3R)-3-Hydroxypalmitoyl-[acyl-carrier protein] <=> trans-Hexadec-2-enoyl-[acp]. (3R)-3-Hydroxypalmitoyl-[acyl-carrier protein] <=> trans-Hexadec-2-enoyl-[acp] + H2O (R04544, EC 4.2.1.59). Catalysed by 3-hydroxyacyl-[acyl-carrier-protein] dehydratase: fabZ.
28) trans-Hexadec-2-enoyl-[acp] <=> Hexadecanoyl-[acp]. Hexadecanoyl-[acp] + NAD+ <=> trans-Hexadec-2-enoyl-[acp] + NADH + H+ (R04969, EC 1.3.1.9). Catalysed by enoyl-[acyl-carrier protein] reductase II: fabK.

[Valine/isoleucine biosynthesis, pyruvate => valine / 2-oxobutanoate => isoleucine (module M00019, complete in this genome)]
1) Pyruvate <=> (S)-2-Acetolactate. (S)-2-Acetolactate + CO2 <=> 2 Pyruvate (R00226, EC 2.2.1.6). Catalysed by acetolactate synthase I/II/III large subunit: ilvB (NCTC3166_00411); acetolactate synthase I/III small subunit: ilvH (NCTC3166_00412).
2) (S)-2-Acetolactate <=> 3-Hydroxy-3-methyl-2-oxobutanoic acid (R05071, EC 1.1.1.86). Catalysed by ketol-acid reductoisomerase: ilvC (NCTC3166_00413).
3) 3-Hydroxy-3-methyl-2-oxobutanoic acid => (R)-2,3-Dihydroxy-3-methylbutanoate. (R)-2,3-Dihydroxy-3-methylbutanoate + NADP+ <=> 3-Hydroxy-3-methyl-2-oxobutanoic acid + NADPH + H+ (R04440, EC 1.1.1.86). Catalysed by ketol-acid reductoisomerase: ilvC.
Alternative to steps 2-3: (S)-2-Acetolactate => (R)-2,3-Dihydroxy-3-methylbutanoate. (R)-2,3-Dihydroxy-3-methylbutanoate + NADP+ <=> (S)-2-Acetolactate + NADPH + H+ (R04439, EC 1.1.1.86). Catalysed by ketol-acid reductoisomerase: ilvC.
4) (R)-2,3-Dihydroxy-3-methylbutanoate <=> 3-Methyl-2-oxobutanoic acid. (R)-2,3-Dihydroxy-3-methylbutanoate <=> 3-Methyl-2-oxobutanoic acid + H2O (R04441, EC 4.2.1.9). Catalysed by dihydroxy-acid dehydratase: ilvD (NCTC3166_00108).
5) 3-Methyl-2-oxobutanoic acid <=> L-Valine. L-Valine + 2-Oxoglutarate <=> 3-Methyl-2-oxobutanoic acid + L-Glutamate (R01214, EC 2.6.1.42). Catalysed by branched-chain amino acid aminotransferase: ilvE (NCTC3166_00981).
6) New starting compound: 2-Oxobutanoate <=> (S)-2-Aceto-2-hydroxybutanoate. Pyruvate + 2-Oxobutanoate <=> (S)-2-Aceto-2-hydroxybutanoate + CO2 (R08648, EC 2.2.1.6). Catalysed by acetolactate synthase I/II/III large subunit: ilvB; acetolactate synthase I/III small subunit: ilvH.
7) (S)-2-Aceto-2-hydroxybutanoate <=> (R)-3-Hydroxy-3-methyl-2-oxopentanoate (R05069, EC 1.1.1.86). Catalysed by ketol-acid reductoisomerase: ilvC.
8) (R)-3-Hydroxy-3-methyl-2-oxopentanoate => (R)-2,3-Dihydroxy-3-methylpentanoate. (R)-2,3-Dihydroxy-3-methylpentanoate + NADP+ <=> (R)-3-Hydroxy-3-methyl-2-oxopentanoate + NADPH + H+ (R05068, EC 1.1.1.86). Catalysed by ketol-acid reductoisomerase: ilvC.
9) (R)-2,3-Dihydroxy-3-methylpentanoate <=> (S)-3-Methyl-2-oxopentanoic acid. (R)-2,3-Dihydroxy-3-methylpentanoate <=> (S)-3-Methyl-2-oxopentanoic acid + H2O (R05070, EC 4.2.1.9). Catalysed by dihydroxy-acid dehydratase: ilvD.
10) (S)-3-Methyl-2-oxopentanoic acid <=> L-Isoleucine. L-Isoleucine + 2-Oxoglutarate <=> (S)-3-Methyl-2-oxopentanoic acid + L-Glutamate (R02199, EC 2.6.1.42). Catalysed by branched-chain amino acid aminotransferase: ilvE.

[De novo purine biosynthesis, PRPP + glutamine => IMP (module M00048, complete in this genome)]
1) 5-Phospho-alpha-D-ribose 1-diphosphate + L-Glutamine <=> 5-Phosphoribosylamine. 5-Phosphoribosylamine + Diphosphate + L-Glutamate <=> L-Glutamine + 5-Phospho-alpha-D-ribose 1-diphosphate + H2O (R01072, EC 2.4.2.14). Catalysed by amidophosphoribosyltransferase: purF (NCTC3166_00049).
2) 5-Phosphoribosylamine <=> 5'-Phosphoribosylglycinamide. ATP + 5-Phosphoribosylamine + Glycine <=> ADP + Orthophosphate + 5'-Phosphoribosylglycinamide (R04144, EC 6.3.4.13). Catalysed by phosphoribosylamine---glycine ligase: purD (NCTC3166_00055).
3) 5'-Phosphoribosylglycinamide <=> 5'-Phosphoribosyl-N-formylglycinamide. 10-Formyltetrahydrofolate + 5'-Phosphoribosylglycinamide <=> Tetrahydrofolate + 5'-Phosphoribosyl-N-formylglycinamide (R04325, EC 2.1.2.2). Catalysed by phosphoribosylglycinamide formyltransferase 1: purN (NCTC3166_00051).
4) 5'-Phosphoribosyl-N-formylglycinamide <=> 2-(Formamido)-N1-(5'-phosphoribosyl)acetamidine. ATP + 5'-Phosphoribosyl-N-formylglycinamide + L-Glutamine + H2O <=> ADP + Orthophosphate + 2-(Formamido)-N1-(5'-phosphoribosyl)acetamidine + L-Glutamate (R04463, EC 6.3.5.3). Catalysed by phosphoribosylformylglycinamidine synthase: purL (NCTC3166_00048).
5) 2-(Formamido)-N1-(5'-phosphoribosyl)acetamidine <=> Aminoimidazole ribotide. ATP + 2-(Formamido)-N1-(5'-phosphoribosyl)acetamidine <=> ADP + Orthophosphate + Aminoimidazole ribotide (R04208, EC 6.3.3.1). Catalysed by phosphoribosylformylglycinamidine cyclo-ligase: purM (NCTC3166_00050).
6) Aminoimidazole ribotide <=> 5-Carboxyamino-1-(5-phospho-D-ribosyl)imidazole. ATP + Aminoimidazole ribotide + HCO3- <=> ADP + Orthophosphate + 5-Carboxyamino-1-(5-phospho-D-ribosyl)imidazole (R07404, EC 6.3.4.18). Catalysed by 5-(carboxyamino)imidazole ribonucleotide synthase: purK (NCTC3166_00057).
7) 5-Carboxyamino-1-(5-phospho-D-ribosyl)imidazole <=> 1-(5-Phospho-D-ribosyl)-5-amino-4-imidazolecarboxylate (R07405, EC 5.4.99.18). Catalysed by 5-(carboxyamino)imidazole ribonucleotide mutase: purE (NCTC3166_00056).
8) 1-(5-Phospho-D-ribosyl)-5-amino-4-imidazolecarboxylate <=> 1-(5'-Phosphoribosyl)-5-amino-4-(N-succinocarboxamide)-imidazole. ATP + 1-(5-Phospho-D-ribosyl)-5-amino-4-imidazolecarboxylate + L-Aspartate <=> ADP + Orthophosphate + 1-(5'-Phosphoribosyl)-5-amino-4-(N-succinocarboxamide)-imidazole (R04591, EC 6.3.2.6). Catalysed by phosphoribosylaminoimidazole-succinocarboxamide synthase: purC (NCTC3166_00047).
9) 1-(5'-Phosphoribosyl)-5-amino-4-(N-succinocarboxamide)-imidazole <=> 1-(5'-Phosphoribosyl)-5-amino-4-imidazolecarboxamide. 1-(5'-Phosphoribosyl)-5-amino-4-(N-succinocarboxamide)-imidazole <=> Fumarate + 1-(5'-Phosphoribosyl)-5-amino-4-imidazolecarboxamide (R04559, EC 4.3.2.2). Catalysed by adenylosuccinate lyase: purB (NCTC3166_00061).
10) 1-(5'-Phosphoribosyl)-5-amino-4-imidazolecarboxamide <=> 1-(5'-Phosphoribosyl)-5-formamido-4-imidazolecarboxamide. 10-Formyltetrahydrofolate + 1-(5'-Phosphoribosyl)-5-amino-4-imidazolecarboxamide <=> Tetrahydrofolate + 1-(5'-Phosphoribosyl)-5-formamido-4-imidazolecarboxamide (R04560, EC 2.1.2.3). Catalysed by phosphoribosylaminoimidazolecarboxamide formyltransferase / IMP cyclohydrolase: purH (NCTC3166_00053).
11) 1-(5'-Phosphoribosyl)-5-formamido-4-imidazolecarboxamide <=> IMP. IMP + H2O <=> 1-(5'-Phosphoribosyl)-5-formamido-4-imidazolecarboxamide (R01127, EC 3.5.4.10). Catalysed by phosphoribosylaminoimidazolecarboxamide formyltransferase / IMP cyclohydrolase: purH.

[Glycolysis (Embden-Meyerhof pathway), glucose => pyruvate (module M00001, complete in this genome)]
1) alpha-D-Glucose <=> alpha-D-Glucose 6-phosphate. ATP + alpha-D-Glucose <=> ADP + alpha-D-Glucose 6-phosphate (R01786, EC 2.7.1.2). Catalysed by glucokinase: glcK (NCTC3166_01119).
2) alpha-D-Glucose 6-phosphate <=> D-Fructose 6-phosphate (R13199, EC 5.3.1.9). Catalysed by glucose-6-phosphate isomerase: gpi (NCTC3166_01843).
3) D-Fructose 6-phosphate <=> D-Fructose 1,6-bisphosphate. ATP + D-Fructose 6-phosphate <=> ADP + D-Fructose 1,6-bisphosphate (R00756, EC 2.7.1.11). Catalysed by 6-phosphofructokinase 1: pfkA (NCTC3166_00784).
4) D-Fructose 1,6-bisphosphate <=> Glycerone phosphate + D-Glyceraldehyde 3-phosphate (R01068, EC 4.1.2.13). Catalysed by fructose-bisphosphate aldolase, class II: fbaA (NCTC3166_00370).
5) Glycerone phosphate <=> D-Glyceraldehyde 3-phosphate. D-Glyceraldehyde 3-phosphate <=> Glycerone phosphate (R01015, EC 5.3.1.1). Catalysed by triosephosphate isomerase (TIM): tpiA (NCTC3166_01381).
6) D-Glyceraldehyde 3-phosphate <=> 3-Phospho-D-glyceroyl phosphate. D-Glyceraldehyde 3-phosphate + Orthophosphate + NAD+ <=> 3-Phospho-D-glyceroyl phosphate + NADH + H+ (R01061, EC 1.2.1.12). Catalysed by glyceraldehyde 3-phosphate dehydrogenase (phosphorylating): gapA (NCTC3166_01770).
7) 3-Phospho-D-glyceroyl phosphate <=> 3-Phospho-D-glycerate. ATP + 3-Phospho-D-glycerate <=> ADP + 3-Phospho-D-glyceroyl phosphate (R01512, EC 2.7.2.3). Catalysed by phosphoglycerate kinase: pgk (NCTC3166_01768).
8) 3-Phospho-D-glycerate <=> 2-Phospho-D-glycerate. 2-Phospho-D-glycerate <=> 3-Phospho-D-glycerate (R01518, EC 5.4.2.11). Catalysed by 2,3-bisphosphoglycerate-dependent phosphoglycerate mutase: gpmA_1 (NCTC3166_00620).
9) 2-Phospho-D-glycerate <=> Phosphoenolpyruvate. 2-Phospho-D-glycerate <=> Phosphoenolpyruvate + H2O (R00658, EC 4.2.1.11). Catalysed by enolase 1/2/3: eno (NCTC3166_01358).
10) Phosphoenolpyruvate <=> Pyruvate. ATP + Pyruvate <=> ADP + Phosphoenolpyruvate (R00200, EC 2.7.1.40). Catalysed by pyruvate kinase: pyk (NCTC3166_00785).

[Methionine biosynthesis, aspartate => homoserine => methionine (module M00017, complete in this genome)]
1) L-Aspartate <=> 4-Phospho-L-aspartate. ATP + L-Aspartate <=> ADP + 4-Phospho-L-aspartate (R00480, EC 2.7.2.4). Catalysed by aspartate kinase: lysC (NCTC3166_00441).
2) 4-Phospho-L-aspartate <=> L-Aspartate 4-semialdehyde. L-Aspartate 4-semialdehyde + Orthophosphate + NADP+ <=> 4-Phospho-L-aspartate + NADPH + H+ (R02291, EC 1.2.1.11). Catalysed by aspartate-semialdehyde dehydrogenase: asd (NCTC3166_01015).
3) L-Aspartate 4-semialdehyde <=> L-Homoserine. L-Homoserine + NAD+ <=> L-Aspartate 4-semialdehyde + NADH + H+ (R01773, EC 1.1.1.3). Catalysed by homoserine dehydrogenase: thrA (NCTC3166_01272). Alternatively: L-Homoserine + NADP+ <=> L-Aspartate 4-semialdehyde + NADPH + H+ (R01775, EC 1.1.1.3). Catalysed by homoserine dehydrogenase: thrA.
4) L-Homoserine <=> O-Succinyl-L-homoserine. Succinyl-CoA + L-Homoserine <=> CoA + O-Succinyl-L-homoserine (R01777, EC 2.3.1.46). Catalysed by homoserine O-succinyltransferase/O-acetyltransferase: metA (NCTC3166_00876).
5) O-Succinyl-L-homoserine <=> L-Cystathionine. O-Succinyl-L-homoserine + L-Cysteine <=> L-Cystathionine + Succinate (R03260, EC 2.5.1.48). Catalysed by cystathionine gamma-synthase: metC (NCTC3166_01490).
6) From the product of step 3: L-Homoserine <=> O-Phospho-L-homoserine. ATP + L-Homoserine <=> ADP + O-Phospho-L-homoserine (R01771, EC 2.7.1.39). Catalysed by homoserine kinase: thrB (NCTC3166_01271).
7) O-Phospho-L-homoserine <=> L-Cystathionine. Reaction R13363. No gene is listed for this step.
8) L-Cystathionine <=> L-Homocysteine. L-Cystathionine + H2O <=> L-Homocysteine + Ammonia + Pyruvate (R01286, EC 4.4.1.13). Catalysed by cysteine-S-conjugate beta-lyase: malY (NCTC3166_01489).
9) L-Homocysteine <=> L-Methionine. 5-Methyltetrahydropteroyltri-L-glutamate + L-Homocysteine <=> Tetrahydropteroyltri-L-glutamate + L-Methionine (R04405, EC 2.1.1.14). Catalysed by 5-methyltetrahydropteroyltriglutamate--homocysteine methyltransferase: metE (NCTC3166_01647).

[UDP-MurNAc biosynthesis, Fru-6P => UDP-MurNAc (module M00995, complete in this genome)]
1) D-Fructose 6-phosphate <=> D-Glucosamine 6-phosphate. L-Glutamine + D-Fructose 6-phosphate <=> L-Glutamate + D-Glucosamine 6-phosphate (R00768, EC 2.6.1.16). Catalysed by glutamine---fructose-6-phosphate transaminase (isomerizing): glmS (NCTC3166_00338).
2) D-Glucosamine 6-phosphate <=> alpha-D-Glucosamine 1-phosphate. alpha-D-Glucosamine 1-phosphate <=> D-Glucosamine 6-phosphate (R02060, EC 5.4.2.10). Catalysed by phosphoglucosamine mutase: glmM (NCTC3166_00762).
3) alpha-D-Glucosamine 1-phosphate <=> N-Acetyl-alpha-D-glucosamine 1-phosphate. Acetyl-CoA + alpha-D-Glucosamine 1-phosphate <=> CoA + N-Acetyl-alpha-D-glucosamine 1-phosphate (R05332, EC 2.3.1.157). Catalysed by bifunctional UDP-N-acetylglucosamine pyrophosphorylase / glucosamine-1-phosphate N-acetyltransferase: glmU (NCTC3166_00664).
4) N-Acetyl-alpha-D-glucosamine 1-phosphate <=> UDP-N-acetyl-alpha-D-glucosamine. UTP + N-Acetyl-alpha-D-glucosamine 1-phosphate <=> Diphosphate + UDP-N-acetyl-alpha-D-glucosamine (R00416, EC 2.7.7.23). Catalysed by bifunctional UDP-N-acetylglucosamine pyrophosphorylase / glucosamine-1-phosphate N-acetyltransferase: glmU.
5) UDP-N-acetyl-alpha-D-glucosamine <=> UDP-N-acetyl-3-(1-carboxyvinyl)-D-glucosamine. Phosphoenolpyruvate + UDP-N-acetyl-alpha-D-glucosamine <=> UDP-N-acetyl-3-(1-carboxyvinyl)-D-glucosamine + Orthophosphate (R00660, EC 2.5.1.7). Catalysed by UDP-N-acetylglucosamine 1-carboxyvinyltransferase: murA (NCTC3166_00748), murZ (NCTC3166_01227).
6) UDP-N-acetyl-3-(1-carboxyvinyl)-D-glucosamine <=> UDP-N-acetylmuramate. UDP-N-acetylmuramate + NAD+ <=> UDP-N-acetyl-3-(1-carboxyvinyl)-D-glucosamine + NADH + H+ (R03191, EC 1.3.1.98). Catalysed by UDP-N-acetylmuramate dehydrogenase: murB (NCTC3166_01269). Alternatively: UDP-N-acetylmuramate + NADP+ <=> UDP-N-acetyl-3-(1-carboxyvinyl)-D-glucosamine + NADPH + H+ (R03192, EC 1.3.1.98). Catalysed by UDP-N-acetylmuramate dehydrogenase: murB.

[Tryptophan biosynthesis, chorismate => tryptophan (module M00023, complete in this genome)]
1) Chorismate <=> Anthranilate. Chorismate + Ammonia <=> Anthranilate + Pyruvate + H2O (R00985, EC 4.1.3.27). Catalysed by anthranilate synthase component I: trpE (NCTC3166_01301); anthranilate synthase component II: trpG (NCTC3166_01300). Alternatively: Chorismate + L-Glutamine <=> Anthranilate + Pyruvate + L-Glutamate (R00986, EC 4.1.3.27). Catalysed by anthranilate synthase component I: trpE; anthranilate synthase component II: trpG.
2) Anthranilate <=> N-(5-Phospho-D-ribosyl)anthranilate. N-(5-Phospho-D-ribosyl)anthranilate + Diphosphate <=> Anthranilate + 5-Phospho-alpha-D-ribose 1-diphosphate (R01073, EC 2.4.2.18). Catalysed by anthranilate phosphoribosyltransferase: trpD (NCTC3166_01299).
3) N-(5-Phospho-D-ribosyl)anthranilate <=> 1-(2-Carboxyphenylamino)-1-deoxy-D-ribulose 5-phosphate (R03509, EC 5.3.1.24). Catalysed by phosphoribosylanthranilate isomerase: trpF (NCTC3166_01297).
4) 1-(2-Carboxyphenylamino)-1-deoxy-D-ribulose 5-phosphate <=> Indoleglycerol phosphate. 1-(2-Carboxyphenylamino)-1-deoxy-D-ribulose 5-phosphate <=> Indoleglycerol phosphate + CO2 + H2O (R03508, EC 4.1.1.48). Catalysed by indole-3-glycerol phosphate synthase: trpC (NCTC3166_01298).
5) Indoleglycerol phosphate <=> L-Tryptophan. L-Serine + Indoleglycerol phosphate <=> L-Tryptophan + D-Glyceraldehyde 3-phosphate + H2O (R02722, EC 4.2.1.20). Catalysed by tryptophan synthase alpha chain: trpA (NCTC3166_01295); tryptophan synthase beta chain: trpB_1 (NCTC3166_00576), trpB_2 (NCTC3166_01296).

[Histidine degradation, histidine => N-formiminoglutamate => glutamate (module M00045, complete in this genome)]
1) L-Histidine <=> Urocanate. L-Histidine <=> Urocanate + Ammonia (R01168, EC 4.3.1.3). Catalysed by histidine ammonia-lyase: hutH (NCTC3166_01643).
2) Urocanate <=> 4-Imidazolone-5-propanoate. 4-Imidazolone-5-propanoate <=> Urocanate + H2O (R02914, EC 4.2.1.49). Catalysed by urocanate hydratase: hutU (NCTC3166_01637).
3) 4-Imidazolone-5-propanoate <=> N-Formimino-L-glutamate. 4-Imidazolone-5-propanoate + H2O <=> N-Formimino-L-glutamate (R02288, EC 3.5.2.7). Catalysed by imidazolonepropionase: hutI (NCTC3166_01636).
4) N-Formimino-L-glutamate <=> N-Formyl-L-glutamate. Reaction R02286. No gene is listed for this step.
5) N-Formyl-L-glutamate <=> L-Glutamate. Reaction R00525. No gene is listed for this step.
Alternative to steps 4-5: N-Formimino-L-glutamate <=> L-Glutamate. N-Formimino-L-glutamate + H2O <=> L-Glutamate + Formamide (R02285, EC 3.5.3.8). Catalysed by formiminoglutamase: hutG (NCTC3166_01644). Alternatively: 5-Formiminotetrahydrofolate + L-Glutamate <=> Tetrahydrofolate + N-Formimino-L-glutamate (R02287, EC 2.1.2.5). Catalysed by glutamate formiminotransferase / 5-formyltetrahydrofolate cyclo-ligase: ftcD (NCTC3166_01638).

[Pentose phosphate pathway, oxidative phase, glucose-6P => ribulose-5P (module M00006, complete in this genome)]
1) beta-D-Glucose 6-phosphate <=> D-Glucono-1,5-lactone 6-phosphate. beta-D-Glucose 6-phosphate + NADP+ <=> D-Glucono-1,5-lactone 6-phosphate + NADPH + H+ (R02736, EC 1.1.1.363, 1.1.1.49). Catalysed by glucose-6-phosphate 1-dehydrogenase: zwf (NCTC3166_01409). Alternatively: beta-D-Glucose 6-phosphate + NAD+ <=> D-Glucono-1,5-lactone 6-phosphate + NADH + H+ (R10907, EC 1.1.1.363). Catalysed by glucose-6-phosphate 1-dehydrogenase: zwf.
2) D-Glucono-1,5-lactone 6-phosphate <=> 6-Phospho-D-gluconate. D-Glucono-1,5-lactone 6-phosphate + H2O <=> 6-Phospho-D-gluconate (R02035, EC 3.1.1.31). Catalysed by 6-phosphogluconolactonase: NCTC3166_01356.
3) 6-Phospho-D-gluconate <=> D-Ribulose 5-phosphate. 6-Phospho-D-gluconate + NADP+ <=> D-Ribulose 5-phosphate + CO2 + NADPH + H+ (R01528, EC 1.1.1.44). Catalysed by 6-phosphogluconate dehydrogenase: gnd (NCTC3166_01551). Alternatively: 6-Phospho-D-gluconate + NAD+ <=> D-Ribulose 5-phosphate + CO2 + NADH + H+ (R10221, EC 1.1.1.343). Catalysed by 6-phosphogluconate dehydrogenase: gnd.

[C1-unit interconversion, prokaryotes (module M00140, complete in this genome)]
1) Tetrahydrofolate <=> 5,10-Methylenetetrahydrofolate. 5,10-Methylenetetrahydrofolate + Glycine + H2O <=> Tetrahydrofolate + L-Serine (R00945, EC 2.1.2.1). Catalysed by glycine hydroxymethyltransferase: glyA (NCTC3166_01071).
2) 5,10-Methylenetetrahydrofolate <=> 5,10-Methenyltetrahydrofolate. 5,10-Methylenetetrahydrofolate + NADP+ <=> 5,10-Methenyltetrahydrofolate + NADPH (R01220, EC 1.5.1.5). Catalysed by methylenetetrahydrofolate dehydrogenase (NADP+) / methenyltetrahydrofolate cyclohydrolase: folD (NCTC3166_00601).
3) 5,10-Methenyltetrahydrofolate <=> 10-Formyltetrahydrofolate. 5,10-Methenyltetrahydrofolate + H2O <=> 10-Formyltetrahydrofolate + H+ (R01655, EC 3.5.4.9). Catalysed by methylenetetrahydrofolate dehydrogenase (NADP+) / methenyltetrahydrofolate cyclohydrolase: folD; methenyltetrahydrofolate cyclohydrolase: fchA (NCTC3166_01639).
4) 10-Formyltetrahydrofolate <=> Tetrahydrofolate. Tetrahydrofolate + Formate + ATP <=> ADP + Orthophosphate + 10-Formyltetrahydrofolate (R00943, EC 6.3.4.3). Catalysed by formate--tetrahydrofolate ligase: fhs1 (NCTC3166_01008), fhs2 (NCTC3166_01640).

[Coenzyme A biosynthesis, pantothenate => CoA (module M00120, complete in this genome)]
1) Pantothenate <=> D-4'-Phosphopantothenate. ATP + Pantothenate <=> ADP + D-4'-Phosphopantothenate (R03018, EC 2.7.1.33). Catalysed by type I pantothenate kinase: coaA (NCTC3166_01282).
2) D-4'-Phosphopantothenate <=> (R)-4'-Phosphopantothenoyl-L-cysteine. CTP + D-4'-Phosphopantothenate + L-Cysteine <=> CMP + Diphosphate + (R)-4'-Phosphopantothenoyl-L-cysteine (R04231, EC 6.3.2.5). Catalysed by phosphopantothenate---cysteine ligase (CTP): coaB (NCTC3166_01007).
3) (R)-4'-Phosphopantothenoyl-L-cysteine <=> Pantetheine 4'-phosphate. (R)-4'-Phosphopantothenoyl-L-cysteine <=> Pantetheine 4'-phosphate + CO2 (R03269, EC 4.1.1.36). Catalysed by phosphopantothenoylcysteine decarboxylase: coaC (NCTC3166_01006).
4) Pantetheine 4'-phosphate <=> Dephospho-CoA. ATP + Pantetheine 4'-phosphate <=> Diphosphate + Dephospho-CoA (R03035, EC 2.7.7.3). Catalysed by pantetheine-phosphate adenylyltransferase: coaD (NCTC3166_00564).
5) Dephospho-CoA <=> CoA. ATP + Dephospho-CoA <=> ADP + CoA (R00130, EC 2.7.1.24). Catalysed by dephospho-CoA kinase: coaE (NCTC3166_01443).

[Galactose degradation, Leloir pathway, galactose => alpha-D-glucose-1P (module M00632, complete in this genome)]
1) D-Galactose <=> alpha-D-Galactose (R10619, EC 5.1.3.3). Catalysed by aldose 1-epimerase: galM (NCTC3166_00069).
2) alpha-D-Galactose <=> alpha-D-Galactose 1-phosphate. ATP + alpha-D-Galactose <=> ADP + alpha-D-Galactose 1-phosphate (R01092, EC 2.7.1.6). Catalysed by galactokinase: galK (NCTC3166_00824).
3) alpha-D-Galactose 1-phosphate + UDP-glucose <=> UDP-alpha-D-galactose + D-Glucose 1-phosphate. UDP-glucose + alpha-D-Galactose 1-phosphate <=> D-Glucose 1-phosphate + UDP-alpha-D-galactose (R00955, EC 2.7.7.12). Catalysed by UDPglucose--hexose-1-phosphate uridylyltransferase: galT (NCTC3166_00826).
4) UDP-alpha-D-galactose <=> UDP-glucose. UDP-glucose <=> UDP-alpha-D-galactose (R00291, EC 5.1.3.2). Catalysed by UDP-glucose 4-epimerase: galE (NCTC3166_00827).

[Leucine biosynthesis, 2-oxoisovalerate => 2-oxoisocaproate (module M00432, complete in this genome)]
1) 3-Methyl-2-oxobutanoic acid + Acetyl-CoA <=> alpha-Isopropylmalate. alpha-Isopropylmalate + CoA <=> Acetyl-CoA + 3-Methyl-2-oxobutanoic acid + H2O (R01213, EC 2.3.3.13). Catalysed by 2-isopropylmalate synthase: leuA (NCTC3166_00962).
2) alpha-Isopropylmalate => (2R,3S)-3-Isopropylmalate. alpha-Isopropylmalate <=> 2-Isopropylmaleate + H2O (R03968, EC 4.2.1.33). Catalysed by 3-isopropylmalate/(R)-2-methylmalate dehydratase large subunit: leuC (NCTC3166_00965); 3-isopropylmalate/(R)-2-methylmalate dehydratase small subunit: leuD (NCTC3166_00966). Then: (2R,3S)-3-Isopropylmalate <=> 2-Isopropylmaleate + H2O (R04001, EC 4.2.1.33). Catalysed by 3-isopropylmalate/(R)-2-methylmalate dehydratase large subunit: leuC; 3-isopropylmalate/(R)-2-methylmalate dehydratase small subunit: leuD.
3) (2R,3S)-3-Isopropylmalate <=> 4-Methyl-2-oxopentanoate. (2R,3S)-3-Isopropylmalate + NAD+ <=> (2S)-2-Isopropyl-3-oxosuccinate + NADH + H+ (R04426, EC 1.1.1.85). Catalysed by 3-isopropylmalate dehydrogenase: leuB (NCTC3166_00963). Then: 4-Methyl-2-oxopentanoate + CO2 <=> (2S)-2-Isopropyl-3-oxosuccinate (R01652). Non-enzymatic.

[Fatty acid biosynthesis, initiation (module M00082, complete in this genome)]
1) Acetyl-CoA <=> Malonyl-CoA. ATP + Acetyl-CoA + HCO3- <=> ADP + Orthophosphate + Malonyl-CoA (R00742, EC 6.4.1.2). Catalysed by acetyl-CoA carboxylase, biotin carboxylase subunit: accC (NCTC3166_00453); acetyl-CoA carboxylase carboxyl transferase subunit alpha: accA (NCTC3166_00455); acetyl-CoA carboxylase carboxyl transferase subunit beta: accD (NCTC3166_00454); acetyl-CoA carboxylase biotin carboxyl carrier protein: accB (NCTC3166_00451).
2) Malonyl-CoA <=> Malonyl-[acyl-carrier protein]. Malonyl-CoA + Acyl-carrier protein <=> CoA + Malonyl-[acyl-carrier protein] (R01626, EC 2.3.1.39). Catalysed by [acyl-carrier-protein] S-malonyltransferase: fabD (NCTC3166_00448).
3) From the substrate of step 1: Acetyl-CoA <=> Acetyl-[acyl-carrier protein]. Reaction R01624. No gene is listed for this step.
4) Acetyl-[acyl-carrier protein] + Malonyl-[acyl-carrier protein] <=> Acetoacetyl-[acp]. Reaction R04355 (fabF), as in step 1 of module M00083.
Alternative to steps 3-4: Acetyl-CoA + Malonyl-[acyl-carrier protein] <=> Acetoacetyl-[acp]. Acetyl-CoA + Malonyl-[acyl-carrier protein] <=> Acetoacetyl-[acp] + CoA + CO2 (R10707, EC 2.3.1.180). Catalysed by 3-oxoacyl-[acyl-carrier-protein] synthase III: fabH2 (NCTC3166_00444), fabH (NCTC3166_01059).

[dTDP-L-Rha biosynthesis, Glc-1P => dTDP-L-Rha (module M00793, complete in this genome)]
1) D-Glucose 1-phosphate <=> dTDP-glucose. dTTP + D-Glucose 1-phosphate <=> Diphosphate + dTDP-glucose (R02328, EC 2.7.7.24). Catalysed by glucose-1-phosphate thymidylyltransferase: rmlA (NCTC3166_00885).
2) dTDP-glucose <=> dTDP-4-oxo-6-deoxy-D-glucose. dTDP-glucose <=> dTDP-4-oxo-6-deoxy-D-glucose + H2O (R06513, EC 4.2.1.46). Catalysed by dTDP-glucose 4,6-dehydratase: rmlB (NCTC3166_00887).
3) dTDP-4-oxo-6-deoxy-D-glucose <=> dTDP-4-dehydro-beta-L-rhamnose (R06514, EC 5.1.3.13). Catalysed by dTDP-4-dehydrorhamnose 3,5-epimerase: cps19fO (NCTC3166_00886).
4) dTDP-4-dehydro-beta-L-rhamnose <=> dTDP-L-rhamnose. dTDP-L-rhamnose + NADP+ <=> dTDP-4-dehydro-beta-L-rhamnose + NADPH + H+ (R02777, EC 1.1.1.133). Catalysed by dTDP-4-dehydrorhamnose reductase: rmlD (NCTC3166_01257).

[Glycogen biosynthesis, glucose-1P => glycogen/starch (module M00854, complete in this genome)]
1) D-Glucose 1-phosphate <=> UDP-glucose. UTP + D-Glucose 1-phosphate <=> Diphosphate + UDP-glucose (R00289, EC 2.7.7.9). Catalysed by UTP--glucose-1-phosphate uridylyltransferase: galU (NCTC3166_01832).
2) UDP-glucose <=> Amylose. Reaction R00292. No gene is listed for this step.
3) From the substrate of step 1: D-Glucose 1-phosphate <=> ADP-glucose. ATP + D-Glucose 1-phosphate <=> Diphosphate + ADP-glucose (R00948, EC 2.7.7.27). Catalysed by glucose-1-phosphate adenylyltransferase: glgC (NCTC3166_00734), glgD (NCTC3166_00735).
4) ADP-glucose <=> Amylose. ADP-glucose + Amylose <=> ADP + Amylose (R02421, EC 2.4.1.21). Catalysed by starch synthase: glgA (NCTC3166_00736).
5) Amylose <=> Starch (R02110, EC 2.4.1.18). Catalysed by 1,4-alpha-glucan branching enzyme: glgB (NCTC3166_00733).

[C10-C20 isoprenoid biosynthesis, bacteria (module M00364, complete in this genome)]
1) Dimethylallyl diphosphate + Isopentenyl diphosphate <=> Geranyl diphosphate. Dimethylallyl diphosphate + Isopentenyl diphosphate <=> Diphosphate + Geranyl diphosphate (R01658, EC 2.5.1.1). Catalysed by geranylgeranyl diphosphate synthase, type II: ispA (NCTC3166_00605).
2) Geranyl diphosphate + Isopentenyl diphosphate <=> trans,trans-Farnesyl diphosphate. Geranyl diphosphate + Isopentenyl diphosphate <=> Diphosphate + trans,trans-Farnesyl diphosphate (R02003, EC 2.5.1.10). Catalysed by geranylgeranyl diphosphate synthase, type II: ispA.
3) trans,trans-Farnesyl diphosphate + Isopentenyl diphosphate <=> Geranylgeranyl diphosphate. trans,trans-Farnesyl diphosphate + Isopentenyl diphosphate <=> Diphosphate + Geranylgeranyl diphosphate (R02061, EC 2.5.1.29). Catalysed by geranylgeranyl diphosphate synthase, type II: ispA.

[Proline biosynthesis, glutamate => proline (module M00015, complete in this genome)]
1) L-Glutamate <=> L-Glutamyl 5-phosphate. ATP + L-Glutamate <=> ADP + L-Glutamyl 5-phosphate (R00239, EC 2.7.2.11). Catalysed by glutamate 5-kinase: proB (NCTC3166_00902).
